One subsystem of Lactobacillus plantarum strain UC8491 (Tjmoutinho/Lactobacillus), a genome-scale metabolic model of Lactiplantibacillus plantarum: 3 reactions and 2 genes.
The model file names no subsystems; reactions are grouped by the subsystem or pathway that their identifiers have in BiGG, VMH, KEGG or MetaCyc, so a group may be only a fragment of its pathway.

1. (S)-malate hydro-lyase (fumarate-forming), EC 4.2.1.2
   L-Malate ⇌ H2O + Fumarate  (cytosol)
   Genes: 1590_._262_._peg_._135

2. 3-Carboxy-1-hydroxypropyl-ThPP:lipoamde, EC 1.2.4.2
   Lipoamide + 3-Carboxy-1-hydroxypropyl-ThPP ⇌ TPP + S-Succinyldihydrolipoamide  (cytosol)
   Genes: 1590_._262_._peg_._2781

3. 2-Oxoglutarate:Thiamin diphosphate 2-oxidoreductase(decarboxylating, EC 1.2.4.2
   2-Oxoglutarate + TPP + H+ → CO2 + 3-Carboxy-1-hydroxypropyl-ThPP  (cytosol)
   Genes: 1590_._262_._peg_._2781

Subsystem: Citrate cycle (TCA cycle)